Terpenoid backbone biosynthesis in Homo sapiens
Subsystem of model_modified (SysBioChalmers/EnzymeConstrained_humanModels), a genome-scale metabolic model of Homo sapiens. It holds 16 reactions and 13 genes.

1. HMR_1573, EC 2.3.3.10
   acetoacetyl-CoA + acetyl-CoA + H2O → CoA + HMG-CoA  (mitochondria)
   Genes: HMGCS1

2. HMR_6901, EC 2.5.1.91
   farnesyl-PP + 7 isopentenyl-pPP → all-trans-decaprenyl-diphosphate + 7 PPi  (cytosol)
   Genes: PDSS1 or PDSS2

3. HMR_6903, EC 2.5.1.39
   4-hydroxybenzoate + all-trans-decaprenyl-diphosphate → 3-decaprenyl-4-hydroxybenzoate + PPi  (mitochondria)
   Genes: COQ2

4. HMR_6904, EC 1.14.13.-
   3-decaprenyl-4-hydroxybenzoate + H+ + NADPH + O2 → 3,4-dihydroxy-5-all-trans-decaprenylbenzoate + H2O + NADP+  (mitochondria)
   Genes: COQ6

5. HMR_6905, EC 2.1.1.114
   3,4-dihydroxy-5-all-trans-decaprenylbenzoate + SAM → 3-methoxy-4-hydroxy-5-all-trans-decaprenylbenzoate + SAH  (mitochondria)
   Genes: COQ3

6. HMR_6906, EC 4.1.1.-
   3-methoxy-4-hydroxy-5-all-trans-decaprenylbenzoate → 2-methoxy-6-(all-trans-decaprenyl)phenol + CO2  (mitochondria)

7. HMR 6907 (HMR_6907), EC 1.14.13.-
   2-methoxy-6-(all-trans-decaprenyl)phenol + 3 H+ + NADPH + O2 → 2-methoxy-6-all trans-decaprenyl-2-methoxy-1,4-benzoquinol + H2O + NADP+  (mitochondria)
   Genes: COQ6

8. 2-Methoxy-6-Polyprenyl-1, 4-Benzoquinol Methylase (HMR_6908), EC 2.1.1.201
   2-methoxy-6-all trans-decaprenyl-2-methoxy-1,4-benzoquinol + SAM → 6-methoxy-3-methyl-2-all-trans-decaprenyl-1,4-benzoquinol + SAH  (mitochondria)
   Genes: COQ5

9. HMR 6909 (HMR_6909), EC 1.14.-.-
   6-methoxy-3-methyl-2-all-trans-decaprenyl-1,4-benzoquinol + H+ + NADPH + O2 → 3-demethylubiquinol-10 + H2O + NADP+  (mitochondria)
   Genes: COQ7

10. 3-Demethylubiquinol 3-O-Methyltransferase (HMR_6910), EC 2.1.1.64
   3-demethylubiquinol-10 + SAM → 2 H+ + SAH + ubiquinol  (mitochondria)
   Genes: COQ3

11. HMR_7165
   cysteine → L-cysteine + H2O  (cytosol)

12. HMR_7166, EC 2.5.1.58
   L-cysteine + farnesyl-PP → PPi + S-farnesyl-protein  (cytosol)
   Genes: CHURC1-FNTB or FNTA or FNTB

13. HMR_7167, EC 3.4.22.-
   H2O + S-farnesyl-protein → S-farnesyl-L-cysteine  (cytosol)

14. HMR_7168, EC 2.1.1.100
   S-farnesyl-L-cysteine + SAM → S-farnesyl-L-cysteine-methyl ester + SAH  (cytosol)
   Genes: ICMT

15. HMR_7169
   S-farnesyl-L-cysteine-methyl ester + H2O → farnesylcysteine  (cytosol)

16. HMR_7170, EC 1.8.3.5, 1.8.3.6
   farnesylcysteine + H2O + O2 → 2-trans,6-trans-farnesal + cysteine + H2O2  (cytosol)
   Genes: PCYOX1